MetaCyc:photorespiration III in Arabidopsis thaliana
Subsystem of Model Exported from COBRA Toolbox (emilpaulitz/PCM), a genome-scale metabolic model of Arabidopsis thaliana. It holds 4 reactions and 7 genes.

reaction | equation | compartment | EC | gene rule | PMID
RBO_h: RuBisCO | O2, oxygen + Ribulose 1,5-bisphosphate + 3 rubisco carboxylation/oxygenation constraint -> 2 H+, proton + 3-Phosphoglycerate + 2-Phosphoglycolate | chloroplast | 4.1.1.39 | (rbcL_ribulose_1 and RBCS1A [At1g67090]) or (rbcL_ribulose_1 and RBCS3B [At5g38410]) or (rbcL_ribulose_1 and RBCS2B [At5g38420]) or (rbcL_ribulose_1 and RBCS1B [At5g38430]) | -
R01334: 2-phosphoglycolate phosphohydrolase | H2O, water + 2-Phosphoglycolate -> Orthophosphate + Glycolate | chloroplast | 3.1.3.18 | LOC115719042 or lcl_NC_044375.1_prot_XP_030503786.1_1053 | -
R01388: D-glycerate:NAD+ 2-oxidoreductase | NADH + Hydroxypyruvate -> NAD+ + Glycerate | chloroplast | 1.1.1.26, 1.1.1.29, 1.1.1.81 | - | -
GCEAK_h: GCEA kinase | Adenosine 5-triphosphate + Glycerate -> Adenosine 5-diphosphate + H+, proton + 3-Phosphoglycerate | chloroplast | 2.7.1.31 | - | -